568814.3 (emmamglass/PATHGENN): Benzoate degradation
Organism: Streptococcus suis BM407
3 reactions and 3 genes.
The model file names no subsystems; reactions are grouped by the subsystem or pathway that their identifiers have in BiGG, VMH, KEGG or MetaCyc, so a group may be only a fragment of its pathway.
Gene identifiers with a prefix, such as ssb:SSUBM407_1049, appear to be sequence matches in KEGG and can belong to other species.

- 2-Hydroxymuconate <-> 4-Oxalocrotonate in the cytosol. 4-oxalocrotonate tautomerase (EC 5.3.2.-, 5.3.2.6), encoded by ssb:SSUBM407_1049.
- 4-Carboxymuconolactone + H+ -> CO2 + 3-oxoadipate-enol-lactone in the cytosol. 4-Carboxymuconolactone carboxy-lyase (EC 4.1.1.44), encoded by rsc:RCFBP_11121.
- 3-oxoadipate-enol-lactone + H2O <-> 3-Oxoadipate + H+ in the cytosol. 4-Carboxymethylbut-3-en-4-olide enol-lactonohydrolase (EC 3.1.1.24), encoded by mhi:Mhar_0725.